M_xanthus_model_V4 (BondonMickael/M_xanthus-E_coli-Predation): One carbon pool by folate
Organism: an organism or community that the file does not name
10 reactions and 15 genes.
The model file names no subsystems; reactions are grouped by the subsystem or pathway that their identifiers have in BiGG, VMH, KEGG or MetaCyc, so a group may be only a fragment of its pathway.

1. 5-methyltetrahydrofolate:NADP+ oxidoreductase (rxn00910_c), EC 1.5.1.20
   5-Methyltetrahydrofolate + NADP <=> H+ + 5-10-Methylenetetrahydrofolate + NADPH  (cytosol)
   Genes: MXAN_3039

2. 5,10-methylenetetrahydrofolate:NADP+ oxidoreductase (rxn00907_c), EC 1.5.1.5
   5-10-Methylenetetrahydrofolate + NADP <=> 5-10-Methenyltetrahydrofolate + NADPH  (cytosol)
   Genes: MXAN_3032 and MXAN_2226

3. 5,10-Methenyltetrahydrofolate 5-hydrolase(decyclizing) (rxn01211_c), EC 3.5.4.9
   H2O + 5-10-Methenyltetrahydrofolate <=> 10-Formyltetrahydrofolate + H+  (cytosol)
   Genes: MXAN_3032 and MXAN_2226

4. rxn03005 (rxn03005_c), EC 2.1.2.2
   N-Formyl-GAR + 2 H+ + Tetrahydrofolate <=> GAR + H2O + 5-10-Methenyltetrahydrofolate  (cytosol)
   Genes: MXAN_2700

5. S-Aminomethyldihydrolipoylprotein:(6S)-tetrahydrofolate aminomethyltransferase (ammonia-forming) [c] (rxn01652_c), EC 2.1.2.10
   H2O + 5-10-Methenyltetrahydrofolate <=> 5-Formyltetrahydrofolate + H+  (cytosol)
   Genes: MXAN_4766

6. 5-Formyltetrahydrofolate cyclo-ligase (ADP-forming) (rxn01653_c), EC 6.3.3.2
   5-Formyltetrahydrofolate + ATP => ADP + 5-10-Methenyltetrahydrofolate + Phosphate  (cytosol)
   Genes: MXAN_2978

7. 5-methyltetrahydrofolate:NAD+ oxidoreductase (rxn04954_c), EC 1.5.1.20
   5-Methyltetrahydrofolate + NAD <=> H+ + 5-10-Methylenetetrahydrofolate + NADH  (cytosol)
   Genes: MXAN_3039

8. Formate:tetrahydrofolate ligase (ADP-forming) (rxn00690_c), EC 6.3.4.3
   ATP + Formate + Tetrahydrofolate => 10-Formyltetrahydrofolate + ADP + H+ + Phosphate  (cytosol)
   Genes: MXAN_0175 and MXAN_5822

9. 5,6,7,8-Tetrahydrofolate:NADP+ oxidoreductase (rxn00686_c), EC 1.5.1.3
   NADP + Tetrahydrofolate <=> Dihydrofolate + H+ + NADPH  (cytosol)
   Genes: MXAN_6164 and MXAN_1766 and MXAN_1496 and MXAN_1250 and MXAN_1801 and MXAN_6138 and MXAN_5943

10. Dihydrofolate:NADP+ oxidoreductase (rxn01602_c), EC 1.5.1.3
   Dihydrofolate + NADP <=> Folate + H+ + NADPH  (cytosol)
   Genes: MXAN_6164 and MXAN_1766 and MXAN_1496 and MXAN_1250 and MXAN_1801 and MXAN_6138 and MXAN_5943